AGORA2 Escherichia coli 99 0672: Fatty acid biosynthesis
Organism: Escherichia coli 99 0672
3 reactions and 2 genes.

1. 3-Hydroxy-OPC4-CoA :NAD+ Oxidoreductase (HOPC4OR)
   3-Hydroxy-OPC4-CoA + NAD+ ⇌ 3-Oxo-OPC4-CoA + H+ + NADH  (cytosol)
   Genes: BD83_RS10725 or BD83_RS03380

2. 3-Hydroxy-OPC6-CoA:NAD+ Oxidoreductase (HOPC6OR)
   3-Hydroxy-OPC6-CoA + NAD+ ⇌ 3-Oxo-OPC6-CoA + H+ + NADH  (cytosol)
   Genes: BD83_RS03380 or BD83_RS10725

3. 3-Hydroxy-OPC8-CoA:NAD+ Oxidoreductase (HOPC8OR)
   3-Hydroxy-OPC8-CoA + NAD+ ⇌ 3-Oxo-OPC8-CoA + H+ + NADH  (cytosol)
   Genes: BD83_RS10725 or BD83_RS03380

Genes: BD83_RS10725, BD83_RS03380